One subsystem of KBase model GCF_000012505.1, a genome-scale metabolic model of Synechococcus sp. CC9902: 19 reactions and 18 genes.
The model file names no subsystems; reactions are grouped by the subsystem or pathway that their identifiers have in BiGG, VMH, KEGG or MetaCyc, so a group may be only a fragment of its pathway.

- NADP + Pretyrosine => NADPH + CO2 + L-Tyrosine in the cytosol. L-arogenate:NADP+ oxidoreductase (EC 1.3.1.78, 1.3.1.79), encoded by SYNCC9902_RS09840.
- ATP + Shikimate <=> ADP + H+ + 3-phosphoshikimate in the cytosol. ATP:shikimate 3-phosphotransferase (EC 2.7.1.71), encoded by SYNCC9902_RS01685.
- Phosphoenolpyruvate + 3-phosphoshikimate <=> Phosphate + 5-O--1-Carboxyvinyl-3-phosphoshikimate in the cytosol. Phosphoenolpyruvate:3-phosphoshikimate 5-O-(1-carboxyvinyl)-transferase (EC 2.5.1.19), encoded by SYNCC9902_RS06655.
- 5-O--1-Carboxyvinyl-3-phosphoshikimate => Phosphate + Chorismate in the cytosol. 5-O-(1-Carboxyvinyl)-3-phosphoshikimate phosphate-lyase (chorismate-forming) (EC 4.2.3.5), encoded by SYNCC9902_RS10330.
- L-Glutamine + Chorismate => Pyruvate + L-Glutamate + H+ + Anthranilate in the cytosol. Chorismate pyruvate-lyase (amino-accepting) (EC 4.1.3.27), encoded by SYNCC9902_RS09765 and SYNCC9902_RS10770.
- Anthranilate + PRPP => PPi + H+ + N-5-phosphoribosyl-anthranilate in the cytosol. N-(5-Phospho-D-ribosyl)anthranilate:pyrophosphate phosphoribosyl-transferase (EC 2.4.2.18), encoded by SYNCC9902_RS06560.
- N-5-phosphoribosyl-anthranilate <=> 1-(2-carboxyphenylamino)-1-deoxyribulose 5-phosphate in the cytosol. N-(5-Phospho-beta-D-ribosyl)anthranilate ketol-isomerase (EC 5.3.1.24), encoded by SYNCC9902_RS08235.
- H+ + 1-(2-carboxyphenylamino)-1-deoxyribulose 5-phosphate => H2O + CO2 + Indoleglycerol phosphate in the cytosol. 1-(2-Carboxyphenylamino)-1-deoxy-D-ribulose-5-phosphate carboxy-lyase(cyclizing) (EC 4.1.1.48), encoded by SYNCC9902_RS07705.
- Indoleglycerol phosphate <=> Glyceraldehyde3-phosphate + indol in the cytosol. (1S,2R)-1-C-(indol-3-yl)glycerol 3-phosphate D-glyceraldehyde-3-phosphate-lyase (EC 4.1.2.8, 4.2.1.20), encoded by SYNCC9902_RS10630 and SYNCC9902_RS04520.
- L-Serine + indol => H2O + L-Tryptophan in the cytosol. L-serine hydro-lyase (adding indole; L-tryptophan-forming) (EC 4.2.1.122, 4.2.1.20), encoded by SYNCC9902_RS10630 and SYNCC9902_RS04520.
- Chorismate => Prephenate in the cytosol. Chorismate pyruvatemutase (EC 5.4.99.5), encoded by SYNCC9902_RS09000.
- H+ + Prephenate => H2O + CO2 + Phenylpyruvate in the cytosol. prephenate hydro-lyase (decarboxylating; phenylpyruvate-forming) (EC 4.2.1.51, 4.2.1.91), encoded by SYNCC9902_RS10260.
- Oxaloacetate + Pretyrosine <=> L-Aspartate + Prephenate in the cytosol. L-arogenate:2-oxoglutarate aminotransferase (EC 2.6.1.57, 2.6.1.78), encoded by SYNCC9902_RS10795.
- NH3 + Chorismate => H2O + Pyruvate + H+ + Anthranilate in the cytosol. chorismate pyruvate-lyase (amino-accepting; anthranilate-forming) (EC 4.1.3.27), encoded by SYNCC9902_RS09765 and SYNCC9902_RS10770.
- NADP + Shikimate <=> NADPH + H+ + 3-Dehydroshikimate in the cytosol. Shikimate:NADP+ 3-oxidoreductase (EC 1.1.1.25, 1.1.1.282), encoded by SYNCC9902_RS11675.
- H2O + Phosphoenolpyruvate + D-Erythrose4-phosphate => Phosphate + DAHP in the cytosol. Phosphoenolpyruvate:D-erythrose-4-phosphate C-(1-carboxyvinyl)transferase (phosphate hydrolysing, 2-carboxy-2-oxoethyl-forming) (EC 2.5.1.54, 4.1.2.15), encoded by SYNCC9902_RS11630.
- DAHP => Phosphate + 5-Dehydroquinate in the cytosol. 2-Dehydro-3-deoxy-D-arabino-heptonate 7-phosphate phosphate-lyase (cyclyzing) (EC 4.2.3.4), encoded by SYNCC9902_RS05260.
- 5-Dehydroquinate => H2O + 3-Dehydroshikimate in the cytosol. 3-Dehydroquinate hydro-lyase (EC 4.2.1.10), encoded by SYNCC9902_RS09245.
- NAD + Pretyrosine => NADH + CO2 + L-Tyrosine in the cytosol. L-arogenate:NAD+ oxidoreductase (EC 1.3.1.43, 1.3.1.79), encoded by SYNCC9902_RS09840.

Subsystem: Phenylalanine, tyrosine and tryptophan biosynthesis